Porphyrin metabolism - Francisella philomiragia subsp. philomiragia ATCC 25015 O#319L
KEGG pathway fpt00860
Organism: Francisella philomiragia subsp. philomiragia ATCC 25015 O#319L (Prokaryotes > Bacteria > other Gammaproteobacteria > Francisella)
Projected from a reference pathway through KEGG orthologs, so not all of it need apply to this organism.
Class: Metabolism > Metabolism of cofactors and vitamins

Heme biosynthesis, plants and bacteria, glutamate => heme (module M00121, partly present)
(1) L-Glutamate => L-Glutamyl-tRNA(Glu). tRNA(Glu) + L-Glutamate + ATP <=> L-Glutamyl-tRNA(Glu) + Diphosphate + AMP (R05578, EC 6.1.1.17). Catalysed by glutamyl-tRNA synthetase: gltX (BZ13_1422).
(2) L-Glutamyl-tRNA(Glu) => (S)-4-Amino-5-oxopentanoate. L-Glutamyl-tRNA(Glu) + NADPH + H+ <=> (S)-4-Amino-5-oxopentanoate + tRNA(Glu) + NADP+ (R04109, EC 1.2.1.70). Catalysed by glutamyl-tRNA reductase: hemA (BZ13_956).
(3) (S)-4-Amino-5-oxopentanoate => 5-Aminolevulinate. 5-Aminolevulinate <=> (S)-4-Amino-5-oxopentanoate (R02272, EC 5.4.3.8). Catalysed by glutamate-1-semialdehyde 2,1-aminomutase: hemL (BZ13_174).
(4) 5-Aminolevulinate => Porphobilinogen. 2 5-Aminolevulinate <=> Porphobilinogen + 2 H2O (R00036, EC 4.2.1.24). Catalysed by porphobilinogen synthase: BZ13_1786.
(5) Porphobilinogen => Hydroxymethylbilane. 4 Porphobilinogen + H2O <=> Hydroxymethylbilane + 4 Ammonia (R00084, EC 2.5.1.61). Catalysed by hydroxymethylbilane synthase: hemC (BZ13_1336).
(6) Hydroxymethylbilane => Uroporphyrinogen III. Hydroxymethylbilane <=> Uroporphyrinogen III + H2O (R03165, EC 4.2.1.75). Catalysed by uroporphyrinogen-III synthase: BZ13_687.
(7) Uroporphyrinogen III => Coproporphyrinogen III. Uroporphyrinogen III <=> Coproporphyrinogen III + 4 CO2 (R03197, EC 4.1.1.37). Catalysed by uroporphyrinogen decarboxylase: hemE (BZ13_1086).
(8) Coproporphyrinogen III => Protoporphyrinogen IX. Coproporphyrinogen III + Oxygen <=> Protoporphyrinogen IX + 2 CO2 + 2 H2O (R03220, EC 1.3.3.3). Catalysed by coproporphyrinogen III oxidase: BZ13_160.
(9) Protoporphyrinogen IX => Protoporphyrin. Reaction R03222 or R09489 or R12605. No gene is listed for this step.
(10) Protoporphyrin => Heme. Protoporphyrin + Fe2+ <=> Heme + 2 H+ (R00310, EC 4.98.1.1). Catalysed by protoporphyrin/coproporphyrin ferrochelatase: hemH (BZ13_113).

Further reactions
- Coproporphyrin III => Fe-coproporphyrin III. Fe-coproporphyrin III + 2 H+ <=> Coproporphyrin III + Fe2+ (R11329, EC 4.99.1.9). Catalysed by protoporphyrin/coproporphyrin ferrochelatase: hemH.
- Fe-coproporphyrin III => Heme. Fe-coproporphyrin III + 2 S-Adenosyl-L-methionine <=> Heme + 2 CO2 + 2 5'-Deoxyadenosine + 2 L-Methionine (R12002, EC 1.3.98.6). Catalysed by AdoMet-dependent heme synthase: BZ13_338.
- Uroporphyrinogen I => Coproporphyrinogen I. Uroporphyrinogen I <=> Coproporphyrinogen I + 4 CO2 (R04972, EC 4.1.1.37). Catalysed by uroporphyrinogen decarboxylase: hemE.
